1200721.0 (lanl/friendlyNets): Nicotinate and nicotinamide metabolism
Organism: Lachnospiraceae bacterium RM5
13 reactions and 9 genes.
The model file names no subsystems; reactions are grouped by the subsystem or pathway that their identifiers have in BiGG, VMH, KEGG or MetaCyc, so a group may be only a fragment of its pathway.

reaction | equation | compartment | EC | gene rule | PMID
N-Ribosylnicotinamide:orthophosphate ribosyltransferase | N-Ribosylnicotinamide + Phosphate ⇌ Nicotinamide + H+ + Ribose 1-phosphate | cytosol | 2.4.2.1 | SEP63976.1 | -
Nicotinate D-ribonucleoside:orthophosphate ribosyltransferase | Phosphate + Nicotinate D-ribonucleoside ⇌ H+ + Niacin + Ribose 1-phosphate | cytosol | 2.4.2.1 | SEP63976.1 | -
nicotinic acid mononucleotide pyrophosphorylase | Niacin + H2O + ATP + PRPP → ADP + Phosphate + PPi + H+ + Nicotinate ribonucleotide | cytosol | 2.4.2.11, 6.3.4.21 | SEQ01893.1 | -
Nicotinate D-ribonucleotide phosphohydrolase | Nicotinate ribonucleotide + H2O → Nicotinate D-ribonucleoside + Phosphate | cytosol | 3.1.3.5 | SEP65440.1 | -
ATP:nicotinamide-nucleotide adenylyltransferase | ATP + Nicotinate ribonucleotide ⇌ Deamido-NAD + PPi | cytosol | 2.7.7.1, 2.7.7.18 | SEP88103.1 | -
deamido-NAD+:ammonia ligase (AMP-forming) | ATP + NH3 + Deamido-NAD → NAD + PPi + AMP + 2 H+ | cytosol | 6.3.1.5, 6.3.5.1 | SEQ01931.1 | -
Nicotinate D-ribonucleotide:diphosphate phosphoribosyltransferase | PPi + Nicotinate ribonucleotide ⇌ PRPP + Niacin | cytosol | 2.4.2.11 | SEQ01893.1 | -
Nicotinate-nucleotide:pyrophosphate phosphoribosyltransferase (carboxylating) | H+ + PRPP + Quinolinate → CO2 + PPi + Nicotinate ribonucleotide | cytosol | 2.4.2.19 | SEP75958.1 | -
ATP:nicotinamide-nucleotide adenylyltransferase | Nicotinamide ribonucleotide + ATP → NAD + PPi | cytosol | 2.7.7.1, 2.7.7.18 | SEP88103.1 | -
ATP:NAD+ 2'-phosphotransferase | ATP + NAD → NADP + ADP + H+ | cytosol | 2.7.1.23 | SEP58609.1 | -
L-aspartate:oxygen oxidoreductase | O2 + L-Aspartate → H2O2 + H+ + Iminoaspartate | cytosol | 1.4.3.16 | SEP75916.1 | -
glycerone phosphate:iminosuccinate alkyltransferase (cyclizing) | Glycerone-phosphate + Iminoaspartate → Quinolinate + 2 H2O + Phosphate | cytosol | 2.5.1.72 | SEP70316.1 | -
L-aspartate:NADP+ oxidoreductase (deaminating) | NADP + L-Aspartate → NADPH + 2 H+ + Iminoaspartate | cytosol | 1.4.1.21 | - | -

Genes: SEP70316.1, SEP65440.1, SEP75958.1, SEP88103.1, SEP63976.1, SEQ01893.1, SEP58609.1, SEP75916.1, SEQ01931.1